O-Antigen nucleotide sugar biosynthesis - Pseudonocardia sp. EC080625-04
KEGG pathway psee00541
Organism: Pseudonocardia sp. EC080625-04 (Prokaryotes > Bacteria > Actinomycetota > Pseudonocardia)
Derived from the reference map by orthology, which does not show that the pathway is active here.
Class: Metabolism > Glycan biosynthesis and metabolism

## dTDP-L-Rha biosynthesis, Glc-1P => dTDP-L-Rha (module M00793, partly present)
1) D-Glucose 1-phosphate => dTDP-glucose. dTTP + D-Glucose 1-phosphate <=> Diphosphate + dTDP-glucose (R02328, EC 2.7.7.24). Catalysed by glucose-1-phosphate thymidylyltransferase: FRP1_04215, FRP1_04355.
2) dTDP-glucose => dTDP-4-oxo-6-deoxy-D-glucose. dTDP-glucose <=> dTDP-4-oxo-6-deoxy-D-glucose + H2O (R06513, EC 4.2.1.46). Catalysed by dTDP-glucose 4,6-dehydratase: FRP1_04220, FRP1_04365.
3) dTDP-4-oxo-6-deoxy-D-glucose <=> dTDP-4-dehydro-beta-L-rhamnose (R06514, EC 5.1.3.13). Catalysed by dTDP-4-dehydrorhamnose 3,5-epimerase: FRP1_04225, FRP1_04290.
4) dTDP-4-dehydro-beta-L-rhamnose => dTDP-L-rhamnose. Reaction R02777. No gene is listed for this step.

## Further reactions
- UDP-N-acetyl-alpha-D-glucosamine => UDP-2-acetamido-2,6-dideoxy-beta-L-arabino-hexos-4-ulose. UDP-N-acetyl-alpha-D-glucosamine <=> UDP-2-acetamido-2,6-dideoxy-beta-L-arabino-hexos-4-ulose + H2O (R09697, EC 4.2.1.115). Catalysed by UDP-N-acetylglucosamine 4,6-dehydratase: FRP1_25720.
- UDP-glucose => UDP-glucuronate. UDP-glucose + H2O + 2 NAD+ <=> UDP-glucuronate + 2 NADH + 2 H+ (R00286, EC 1.1.1.22). Catalysed by UDPglucose 6-dehydrogenase: FRP1_04375.
- D-Glucose 1-phosphate <=> CDP-glucose. CTP + D-Glucose 1-phosphate <=> Diphosphate + CDP-glucose (R00956, EC 2.7.7.33). Catalysed by glucose-1-phosphate cytidylyltransferase: FRP1_04170, FRP1_04175, FRP1_22700.
- UDP-N-acetyl-alpha-D-glucosamine <=> UDP-N-acetyl-D-mannosamine (R00420, EC 5.1.3.14). Catalysed by UDP-N-acetylglucosamine 2-epimerase (non-hydrolysing): FRP1_27000.
- D-Glucose 1-phosphate <=> UDP-glucose. UTP + D-Glucose 1-phosphate <=> Diphosphate + UDP-glucose (R00289, EC 2.7.7.9). Catalysed by UTP--glucose-1-phosphate uridylyltransferase: FRP1_22885.

## Other genes on the map
- FRP1_01020: NAD-dependent dehydratase [K01784; EC 5.1.3.2]
- FRP1_25790: UDP-glucose 4-epimerase [K01784; EC 5.1.3.2]
- FRP1_15880: UDP-glucose 4-epimerase [K01784; EC 5.1.3.2]
- FRP1_28495: NAD-dependent epimerase [K01784; EC 5.1.3.2]
- FRP1_25660: UDP-galactopyranose mutase [K01854; EC 5.4.99.9]
- FRP1_02740: mannose-6-phosphate isomerase [K01809; EC 5.3.1.8]
- FRP1_02435: phosphomannomutase [K01840; EC 5.4.2.8]
- manB (FRP1_02725): phosphomannomutase [K01840; EC 5.4.2.8]
